One subsystem of KBase model GCF_000152825.2, a genome-scale metabolic model of Parvularcula bermudensis HTCC2503: 20 reactions and 13 genes.
The model file names no subsystems; reactions are grouped by the subsystem or pathway that their identifiers have in BiGG, VMH, KEGG or MetaCyc, so a group may be only a fragment of its pathway.

1. Uroporphyrinogen I carboxy-lyase, EC 4.1.1.37
   4 H+ + UroporphyrinogenI <=> 4 CO2 + CoproporphyrinogenI  (cytosol)
   Genes: PB2503_RS03925

2. L-Glutamate:tRNA(Glu) ligase (AMP-forming), EC 6.1.1.17, 6.1.1.24
   ATP + L-Glutamate + tRNA-Glu => PPi + AMP + H+ + L-Glutamyl-tRNA-Glu  (cytosol)
   Genes: PB2503_RS12245

3. 5-aminolevulinate hydro-lyase (adding 5-aminolevulinate and cyclizing; porphobilinogen-forming), EC 4.2.1.24
   2 5-Aminolevulinate => 2 H2O + H+ + Porphobilinogen  (cytosol)
   Genes: PB2503_RS00620

4. porphobilinogen:(4-[2-carboxyethyl]-3-[carboxymethyl]pyrrol-2-yl)methyltransferase (hydrolysing), EC 2.5.1.61, 4.3.1.8
   H2O + 4 Porphobilinogen => 4 NH3 + Hydroxymethylbilane  (cytosol)
   Genes: PB2503_RS02545

5. Hydroxymethylbilane hydro-lyase(cyclizing), EC 4.2.1.75
   Hydroxymethylbilane <=> H2O + UroporphyrinogenIII  (cytosol)
   Genes: PB2503_RS02550

6. Uroporphyrinogen-III carboxy-lyase, EC 4.1.1.37
   4 H+ + UroporphyrinogenIII <=> 4 CO2 + CoproporphyrinogenIII  (cytosol)
   Genes: PB2503_RS03925

7. Coproporphyrinogen:oxygen oxidoreductase(decarboxylating), EC 1.3.3.3
   O2 + 2 H+ + CoproporphyrinogenIII <=> 2 H2O + 2 CO2 + ProtoporphyrinogenIX  (cytosol)
   Genes: PB2503_RS09995

8. Protoporphyrinogen-IX:oxygen oxidoreductase, EC 1.3.3.4
   3 O2 + 2 ProtoporphyrinogenIX => 6 H2O + 2 Protoporphyrin  (cytosol)

9. protoheme ferro-lyase (protoporphyrin-forming), EC 4.99.1.1
   Protoporphyrin + Fe2+ <=> Heme + 2 H+  (cytosol)
   Genes: PB2503_RS03995

10. protoheme IX farnesyltransferase, EC 2.5.1.-
   H2O + Heme + Farnesyldiphosphate <=> PPi + H+ + hemeO  (cytosol)
   Genes: PB2503_RS02700

11. hydrogenobyrinic-acid-a,c-diamide:cobalt cobalt-ligase (ADP-forming), EC 6.6.1.2
   H2O + ATP + Co2+ + Hydrogenobyrinate diamide <=> ADP + Phosphate + 2 H+ + Cob(II)yrinate diamide  (cytosol)
   Genes: PB2503_RS11560 or PB2503_RS10175

12. S-Adenosyl-L-methionine:uroporphyrin-III C-methyltransferase, EC 4.99.1.4
   2 H+ + Siroheme <=> Sirohydrochlorin + Fe2+  (cytosol)
   Genes: PB2503_RS04485 and PB2503_RS13025

13. Fe(II):oxygen oxidoreductase, EC 1.16.3.1
   O2 + 4 H+ + 4 Fe2+ <=> 2 H2O + 4 fe3  (cytosol)
   Genes: PB2503_RS00305

14. Nicotinate-nucleotide:dimethylbenzimidazole phospho-D-ribosyltransferase, EC 2.4.2.21
   Nicotinate ribonucleotide + Dimethylbenzimidazole => H+ + Niacin + alpha-Ribazole 5'-phosphate  (cytosol)

15. alpha-ribazole 5-phosphate phosphatase, EC 3.1.3.73
   H2O + alpha-Ribazole 5'-phosphate => Phosphate + alpha-Ribazole  (cytosol)

16. Adenosylcobalamin 5'-phosphate synthase, EC 2.7.8.26
   alpha-Ribazole + Adenosylcobinamide-GDP => H+ + GMP + Calomide  (cytosol)

17. S-Adenosyl-L-methionine:uroporphyrin-III C-methyltransferase, EC 1.3.1.76
   NAD + Precorrin 2 => NADH + 2 H+ + Sirohydrochlorin  (cytosol)

18. ATP:cobinamide Cobeta-adenosyltransferase, EC 2.5.1.17
   ATP + H+ + Cobinamide => Triphosphate + Adenosyl cobinamide  (cytosol)

19. Adenosyl cobinamide kinase, EC 2.7.1.156
   ATP + Adenosyl cobinamide => ADP + H+ + Adenosyl cobinamide phosphate  (cytosol)

20. Adenosyl cobinamide phosphate guanyltransferase, EC 2.7.7.62
   GTP + Adenosyl cobinamide phosphate => PPi + H+ + Adenosylcobinamide-GDP  (cytosol)

Subsystem: Porphyrin and chlorophyll metabolism